Aminosugar metabolism in Staphylococcus aureus M0531
Subsystem of AGORA2 Staphylococcus aureus M0531, a genome-scale metabolic model of Staphylococcus aureus M0531, version 2.01. It holds 13 reactions and 16 genes.

1. N-Acetylneuraminate lyase (ACNML), EC 4.1.3.3
   N-acetylneuraminate -> N-acetyl-D-mannosamine + Pyruvate  (cytosol)
   Genes: U1O_RS16410
   Rhea 23299; KEGG R01811; MetaNetX MNXR95296

2. N-Acetyl-D-Mannosamine Kinase (AMANK), EC 2.7.1.60
   N-acetyl-D-mannosamine + ATP -> N-acetyl-D-mannosamine 6-phosphate(2-) + ADP + H+  (cytosol)
   Genes: U1O_RS16415
   Rhea 25256; KEGG R02705; MetaNetX MNXR95805

3. N-acetylmannosamine 6-phosphate epimerase (AMANAPEr), EC 5.1.3.9
   N-acetyl-D-mannosamine 6-phosphate(2-) <-> N-acetyl-D-glucosamine 6-phosphate(2-)  (cytosol)
   Genes: U1O_RS16425
   MetaNetX MNXR81674

4. N-Acetylglucosamine-6-Phosphate Deacetylase (AGDC), EC 3.5.1.25
   N-acetyl-D-glucosamine 6-phosphate(2-) + H2O -> Acetate + D-Glucosamine 6-phosphate  (cytosol)
   Genes: U1O_RS05055
   Rhea 22939; KEGG R02059; MetaNetX MNXR95528

5. Glucosamine-6-Phosphate Deaminase (G6PDA), EC 3.5.99.6
   D-Glucosamine 6-phosphate + H2O -> D-Fructose 6-phosphate + Ammonium  (cytosol)
   Genes: U1O_RS04375
   Rhea 12175; KEGG R00765; MetaNetX MNXR99905

6. Glutamine-Fructose-6-Phosphate Transaminase (GF6PTA), EC 2.6.1.16
   D-Fructose 6-phosphate + L-glutamine -> D-Glucosamine 6-phosphate + L-glutamate  (cytosol)
   Genes: 1158683.3.1612.peg
   MetaNetX MNXR100107

7. UDP-N-acetyl-D-glucosamine 2-epimerase (Hydrolysis) (UAG2EMA), EC 3.2.1.183, 5.1.3.14, 5.1.3.7
   H2O + UDP-N-acetyl-alpha-D-glucosamine(2-) <-> N-acetyl-D-mannosamine + H+ + UDP  (cytosol)
   Genes: U1O_RS15620 or U1O_RS15665 or U1O_RS11990
   KEGG R00414; MetaNetX MNXR105025

8. UDP-N-Acetylglucosamine Diphosphorylase (UAGDP), EC 2.7.7.23
   N-Acetyl-D-glucosamine 1-phosphate + H+ + UTP -> Diphosphate + UDP-N-acetyl-alpha-D-glucosamine(2-)  (cytosol)
   Genes: 1158683.3.2642_5_4.peg
   MetaNetX MNXR105033

9. UDP-N-acetylglucosamine 2-epimerase (UAG2E), EC 5.1.3.14
   UDP-N-acetyl-alpha-D-glucosamine(2-) <-> UDP-N-acetyl-D-mannosamine  (cytosol)
   Genes: U1O_RS15620 or U1O_RS11990 or U1O_RS15665
   MetaNetX MNXR55976

10. beta-1,4-N-acetylmannosaminyltransferase (UACMAMAT), EC 2.4.1.187
   UDP-N-acetyl-D-mannosamine + Undecaprenyl diphospho N-acetyl-glucosamine <-> N-Acetyl-beta-D-mannosaminyl-1,4-N-acetyl-D- glucosaminyldiphosphoundecaprenol + H+ + UDP  (cytosol)
   Genes: U1O_RS04735
   MetaNetX MNXR71097

11. UDP-N-acetyl-D-mannosamine oxidoreductase (UACMAMO), EC 1.1.1.336
   H2O + 2 NAD+ + UDP-N-acetyl-D-mannosamine -> 3 H+ + 2 NADH + UDP-N-acetyl-D-mannosaminouronate  (cytosol)
   Genes: U1O_RS15660
   MetaNetX MNXR55975

12. UDP-N-Acetylglucosamine 4-Epimerase (UAG4E), EC 5.1.3.7
   UDP-N-acetyl-alpha-D-glucosamine(2-) <-> UDP-N-acetyl-D-galactosamine(2-)  (cytosol)
   Genes: U1O_RS15655 or U1O_RS15480
   MetaNetX MNXR55978

13. UDP-N-acetylglucosamine 1-carboxyvinyltransferase (EC 2.5.1.7) (UAGCVT_r)
   Phosphoenolpyruvate + UDP-N-acetyl-alpha-D-glucosamine(2-) <-> phosphate + UDP-N-acetyl-3-O-(1-carboxyvinyl)-D-glucosamine  (cytosol)
   Genes: U1O_RS12055 or U1O_RS11935
   MetaNetX MNXR55980